1441379.3 (emmamglass/Bacterial_Pathogens_GENRE_Database): Porphyrin and chlorophyll metabolism
Organism: Mycoplasmoides pneumoniae M29
4 reactions and 3 genes.
The model file names no subsystems; reactions are grouped by the subsystem or pathway that their identifiers have in BiGG, VMH, KEGG or MetaCyc, so a group may be only a fragment of its pathway.
The model names genes by KEGG entries, such as mpn:MPN678. These are probably homologs, not this organism's own genes.

- tRNA-Glu + ATP + L-Glutamate <=> PPi + AMP + L-Glutamyl-tRNA-Glu + H+ in the cytosol. Glutamate--Trna Ligase (EC 6.1.1.17, 6.1.1.24), encoded by mpn:MPN678.
- Cobalt-precorrin 5B + S-Adenosyl-L-methionine <=> Cobalt-precorrin 6 + S-Adenosyl-homocysteine + H+ in the cytosol. S-Adenosyl-L-Methionine:Cobalt-Precorrin-5B (C1)-Methyltransferase (EC 2.1.1.195), encoded by pth:PTH_0951.
- Co2+ + Sirohydrochlorin <=> Cobalt-precorrin 2 + 2 H+ in the cytosol. Anaerobic Cobalt Chelatase (EC 4.99.1.3), encoded by kal:KALB_1452.
- 3 O2 + 2 ProtoporphyrinogenIX <=> 6 H2O + 2 Protoporphyrin in the cytosol. Protoporphyrinogen-IX:oxygen oxidoreductase (EC 1.3.3.4), no gene assigned.